Others in Bacteroides sp. 20_3
Subsystem of AGORA 1.03 Bacteroides sp. 20_3, a genome-scale metabolic model of Bacteroides sp. 20_3. It holds 3 reactions and 2 genes.

1. NADPH protein-disulfide oxidoreductase (PRODTHLOX)
   Nicotinamide adenine dinucleotide phosphate + Protein dithiol ⇌ proton + Nicotinamide adenine dinucleotide phosphate - reduced + Protein disulfide  (cytosol)
   Genes: 469591.4.peg.885

2. RE3351C
   5-Hydroxyisourate + Water ⇌ (R)-Allantoin + carbon dioxide  (cytosol)

3. Peptide-methionine thioredoxin-disulfide S-oxidoreductase (TRDOXOX)
   Water + Peptide-L-methionine + Oxidized thioredoxin ⇌ Peptide-L-methionine (R)-S-oxide + Reduced thioredoxin  (cytosol)
   Genes: 469591.4.peg.3919